One subsystem of BiGGr 562_11479, a genome-scale metabolic model of Escherichia coli (genome 562.11479): 54 reactions and 40 genes.
The model file names no subsystems; reactions are grouped by the subsystem or pathway that their identifiers have in BiGG, VMH, KEGG or MetaCyc, so a group may be only a fragment of its pathway.

1. phosphoglucosamine mutase, EC 5.4.2.10
   alpha-D-glucosamine 1-phosphate(1-) <=> alpha-D-glucosamine 6-phosphate(1-)  (cytosol)
   Genes: FHEAKKOM_02881

2. glutamate racemase, EC 5.1.1.3
   D-glutamate(1-) <=> L-glutamate(1-)  (cytosol)
   Genes: FHEAKKOM_02054

3. glucosamine-1-phosphate N-acetyltransferase, EC 2.3.1.157, 2.3.1.4
   acetyl-CoA(4-) + alpha-D-glucosamine 1-phosphate(1-) => N-acetyl-alpha-D-glucosamine 1-phosphate(2-) + coenzyme A(4-) + hydron  (cytosol)
   Genes: FHEAKKOM_02322

4. UDP-N-acetylglucosamine diphosphorylase, EC 2.7.7.23
   N-acetyl-alpha-D-glucosamine 1-phosphate(2-) + hydron + UTP(4-) => diphosphate(3-) + UDP-N-acetyl-alpha-D-glucosamine(2-)  (cytosol)
   Genes: FHEAKKOM_02322

5. UDP-N-acetylglucosamine 2-epimerase, EC 5.1.3.14
   UDP-N-acetyl-alpha-D-glucosamine(2-) <=> UDP-N-acetyl-alpha-D-mannosamine(2-)  (cytosol)
   Genes: FHEAKKOM_02247

6. UDP-N-acetyl-D-mannosamine oxidoreductase, EC 1.1.1.336
   H2O + 2 NAD(1-) + UDP-N-acetyl-alpha-D-mannosamine(2-) => 3 hydron + 2 NADH(2-) + UDP-N-acetyl-alpha-D-mannosaminouronate(3-)  (cytosol)
   Genes: FHEAKKOM_02246

7. GDP-4-oxo-L-fucose reductase, EC 1.1.1.271
   GDP-4-dehydro-6-deoxy-alpha-D-mannose(2-) + hydron + NADPH(4-) => GDP-beta-L-fucose(2-) + NADP(3-)  (cytosol)
   Genes: FHEAKKOM_04214

8. glucose-1-phosphate thymidylyltransferase, EC 2.7.7.24
   dTTP(4-) + D-glucopyranose 1-phosphate(2-) + hydron => dTDP-alpha-D-glucose(2-) + diphosphate(3-)  (cytosol)
   Genes: FHEAKKOM_04228 or FHEAKKOM_02244

9. dTDPglucose 4,6-dehydratase, EC 4.2.1.46
   dTDP-alpha-D-glucose(2-) => dTDP-4-dehydro-6-deoxy-alpha-D-glucose(2-) + H2O  (cytosol)
   Genes: FHEAKKOM_02245 or FHEAKKOM_04226

10. dTDP-4-dehydrorhamnose 3,5-epimerase, EC 5.1.3.13
   dTDP-4-dehydro-6-deoxy-alpha-D-glucose(2-) => dTDP-4-dehydro-beta-L-rhamnose(2-)  (cytosol)
   Genes: GAP

11. dTDP-4-dehydrorhamnose reductase, EC 1.1.1.133
   dTDP-4-dehydro-beta-L-rhamnose(2-) + hydron + NADPH(4-) => dTDP-6-deoxy-beta-L-mannose(2-) + NADP(3-)  (cytosol)
   Genes: FHEAKKOM_04227

12. UDP-N-acetylenolpyruvoylglucosamine reductase, EC 1.3.1.98
   hydron + NADPH(4-) + UDP-N-acetyl-3-O-(1-carboxylatovinyl)-alpha-D-glucosamine(3-) => NADP(3-) + UDP-N-acetyl-alpha-D-muramate(3-)  (cytosol)
   Genes: FHEAKKOM_02049

13. UDP-N-acetylmuramoyl-L-alanine synthetase, EC 6.3.2.8
   L-alanine + ATP(4-) + UDP-N-acetyl-alpha-D-muramate(3-) => ADP(3-) + hydron + phosphate + UDP-N-acetylmuramoyl-L-alaninate(3-)  (cytosol)
   Genes: FHEAKKOM_01343

14. D-alanine-D-alanine ligase (reversible), EC 6.3.2.4
   2 D-alanine + ATP(4-) <=> ADP(3-) + D-alanyl-D-alanine zwitterion + hydron + phosphate  (cytosol)
   Genes: FHEAKKOM_01025 or FHEAKKOM_01342

15. UDP-N-acetylmuramoyl-L-alanyl-D-glutamyl-meso-2,6-diaminopimeloyl-D-alanyl-D-alanine synthetase, EC 6.3.2.10
   D-alanyl-D-alanine zwitterion + ATP(4-) + UDP-N-acetyl-alpha-D-muramoyl-L-alanyl-D-gamma-glutamyl-meso-2,6-diaminoheptanedioate(4-) => ADP(3-) + hydron + phosphate + UDP-N-acetylmuramoyl-L-alanyl-gamma-D-glutamyl-meso-2,6-diaminopimeloyl-D-alanyl-D-alaninate(4-)  (cytosol)
   Genes: FHEAKKOM_01348

16. UTP-glucose-1-phosphate uridylyltransferase (irreversible), EC 2.7.7.64, 2.7.7.9
   D-glucopyranose 1-phosphate(2-) + hydron + UTP(4-) => diphosphate(3-) + UDP-alpha-D-glucose(2-)  (cytosol)
   Genes: FHEAKKOM_04225

17. UDPglucose 6-dehydrogenase, EC 1.1.1.22
   H2O + 2 NAD(1-) + UDP-alpha-D-glucose(2-) => 3 hydron + 2 NADH(2-) + UDP-alpha-D-glucuronate(3-)  (cytosol)
   Genes: FHEAKKOM_04240

18. mannose-1-phosphate guanylyltransferase (GDP), EC 2.7.7.22
   GDP(3-) + hydron + alpha-D-mannose 1-phosphate(2-) => GDP-alpha-D-mannose(2-) + phosphate  (cytosol)
   Genes: FHEAKKOM_04217

19. GDP-mannose mannosyl hydrolase
   GDP-alpha-D-mannose(2-) + H2O => GDP(3-) + hydron + D-mannopyranose  (cytosol)
   Genes: FHEAKKOM_04215

20. GDP-mannose phyrophosphatase, EC 3.6.1.-, 3.6.1.21
   GDP-alpha-D-mannose(2-) + H2O => guanosine 5'-monophosphate(2-) + 2 hydron + alpha-D-mannose 1-phosphate(2-)  (cytosol)
   Genes: FHEAKKOM_03803

21. undecaprenyl-phosphate glucose phosphotransferase
   ditrans,polycis-undecaprenyl phosphate(2-) + UDP-alpha-D-glucose(2-) <=> alpha-D-glucosyl ditrans,polycis-undecaprenyl diphosphate(2-) + uridine 5'-monophosphate(2-)  (cytosol)
   Genes: FHEAKKOM_04219

22. phospho-N-acetylmuramoyl-pentapeptide-transferase (meso-2,6-diaminopimelate), EC 2.7.8.13
   ditrans,polycis-undecaprenyl phosphate(2-) + UDP-N-acetylmuramoyl-L-alanyl-gamma-D-glutamyl-meso-2,6-diaminopimeloyl-D-alanyl-D-alaninate(4-) => undecaprenyldiphospho-N-acetylmuramoyl-L-alanyl-D-gamma-glutamyl-meso-2,6-diaminopimeloyl-D-alanyl-D-alanine(4-) + uridine 5'-monophosphate(2-)  (cytosol)
   Genes: FHEAKKOM_01347

23. UDP-N-acetylglucosamine-N-acetylmuramyl-(pentapeptide)pyrophosphoryl-undecaprenol N-acetylglucosamine transferase, EC 2.4.1.227
   UDP-N-acetyl-alpha-D-glucosamine(2-) + undecaprenyldiphospho-N-acetylmuramoyl-L-alanyl-D-gamma-glutamyl-meso-2,6-diaminopimeloyl-D-alanyl-D-alanine(4-) => hydron + undecaprenyldiphospho-N-acetyl-(N-acetylglucosaminyl)muramoyl-L-alanyl-D-gamma-glutamyl-meso-2,6-diaminopimeloyl-D-alanyl-D-alanine(4-) + UDP(3-)  (cytosol)
   Genes: FHEAKKOM_01344

24. UDP-N-acetylmuramoyl-L-alanyl-D-glutamate synthetase, EC 6.3.2.9
   ATP(4-) + D-glutamate(1-) + UDP-N-acetylmuramoyl-L-alaninate(3-) => ADP(3-) + hydron + phosphate + UDP-N-acetyl-alpha-D-muramoyl-L-alanyl-D-glutamate(4-)  (cytosol)
   Genes: FHEAKKOM_01346

25. UDP-N-acetylmuramoyl-L-alanyl-D-glutamyl-meso-2,6-diaminopimelate synthetase, EC 6.3.2.13
   meso-2,6-diaminopimelic acid dizwitterion + ATP(4-) + UDP-N-acetyl-alpha-D-muramoyl-L-alanyl-D-glutamate(4-) => ADP(3-) + hydron + phosphate + UDP-N-acetyl-alpha-D-muramoyl-L-alanyl-D-gamma-glutamyl-meso-2,6-diaminoheptanedioate(4-)  (cytosol)
   Genes: FHEAKKOM_01349

26. UDP-N-acetyl-D-mannosaminuronic acid transferase, EC 2.4.1.180
   UDP-N-acetyl-alpha-D-mannosaminouronate(3-) + N-acetyl-alpha-D-glucosaminyl-1-diphospho-ditrans,polycis-undecaprenol(2-) => hydron + UDP(3-) + beta-D-ManNAcA-(1->4)-alpha-D-GlcNAc-1-diphospho-ditrans,polycis-undecaprenol(3-)  (cytosol)
   Genes: FHEAKKOM_02237

27. UDP-N-acetylglucosamine:undecaprenylphosphate N-acetylglucosamine -1-phosphate transferase
   UDP-N-acetyl-alpha-D-glucosamine(2-) + ditrans,polycis-undecaprenyl phosphate(2-) => uridine 5'-monophosphate(2-) + N-acetyl-alpha-D-glucosaminyl-1-diphospho-ditrans,polycis-undecaprenol(2-)  (cytosol)
   Genes: FHEAKKOM_02249

28. fatty-acid-CoA ligase (hexadecanoate transport via vectoral Co-A coupling)
   ATP(4-) [cytosol] + coenzyme A(4-) [cytosol] + hydron [periplasm] + hexadecanoate [periplasm] => adenosine 5'-monophosphate(2-) [cytosol] + hydron [cytosol] + palmitoyl-CoA(4-) [cytosol] + diphosphate(3-) [cytosol]
   Genes: FHEAKKOM_04703 or FHEAKKOM_04605

29. fatty-acid-CoA thioesterase (hexadecanoate), EC 3.1.2.2, 3.1.2.22
   H2O + palmitoyl-CoA(4-) => coenzyme A(4-) + hydron + hexadecanoate  (cytosol)
   Genes: FHEAKKOM_00951

30. fatty-acid-CoA ligase (octadecanoate transport via vectoral Co-A coupling)
   ATP(4-) [cytosol] + coenzyme A(4-) [cytosol] + hydron [periplasm] + octadecanoate [periplasm] => adenosine 5'-monophosphate(2-) [cytosol] + hydron [cytosol] + diphosphate(3-) [cytosol] + stearoyl-CoA(4-) [cytosol]
   Genes: FHEAKKOM_04703 or FHEAKKOM_04605

31. fatty-acid-CoA thioesterase (octadecanoate), EC 3.1.2.2
   H2O + stearoyl-CoA(4-) => coenzyme A(4-) + hydron + octadecanoate  (cytosol)
   Genes: FHEAKKOM_00951

32. fatty-acid-CoA ligase (octanoate transport via vectoral Co-A coupling)
   ATP(4-) [cytosol] + coenzyme A(4-) [cytosol] + hydron [periplasm] + octanoate [periplasm] => adenosine 5'-monophosphate(2-) [cytosol] + hydron [cytosol] + octanoyl-CoA(4-) [cytosol] + diphosphate(3-) [cytosol]
   Genes: FHEAKKOM_04605 or FHEAKKOM_04703

33. fatty-acid-CoA thioesterase (octanoate)
   H2O + octanoyl-CoA(4-) => coenzyme A(4-) + hydron + octanoate  (cytosol)
   Genes: FHEAKKOM_00951

34. fatty-acid-CoA ligase (hexanoate transport via vectoral Co-A coupling)
   ATP(4-) [cytosol] + coenzyme A(4-) [cytosol] + hydron [periplasm] + hexanoate [periplasm] => adenosine 5'-monophosphate(2-) [cytosol] + hydron [cytosol] + hexanoyl-CoA(4-) [cytosol] + diphosphate(3-) [cytosol]
   Genes: FHEAKKOM_04605 or FHEAKKOM_04703

35. fatty-acid-CoA thioesterase (hexanoate)
   H2O + hexanoyl-CoA(4-) => coenzyme A(4-) + hydron + hexanoate  (cytosol)
   Genes: FHEAKKOM_00951

36. fatty-acid-CoA ligase (decanoate transport via vectoral Co-A coupling)
   ATP(4-) [cytosol] + coenzyme A(4-) [cytosol] + decanoate [periplasm] + hydron [periplasm] => adenosine 5'-monophosphate(2-) [cytosol] + decanoyl-CoA(4-) [cytosol] + hydron [cytosol] + diphosphate(3-) [cytosol]
   Genes: FHEAKKOM_04605 or FHEAKKOM_04703

37. fatty-acid-CoA thioesterase (decanoate), EC 3.1.2.2
   decanoyl-CoA(4-) + H2O => coenzyme A(4-) + decanoate + hydron  (cytosol)
   Genes: FHEAKKOM_00951

38. fatty-acid-CoA ligase (dodecanoate transport via vectoral Co-A coupling)
   ATP(4-) [cytosol] + coenzyme A(4-) [cytosol] + dodecanoate [periplasm] + hydron [periplasm] => adenosine 5'-monophosphate(2-) [cytosol] + lauroyl-CoA(4-) [cytosol] + hydron [cytosol] + diphosphate(3-) [cytosol]
   Genes: FHEAKKOM_04703 or FHEAKKOM_04605

39. fatty-acid-CoA thioesterase (dodecanoate), EC 3.1.2.2
   lauroyl-CoA(4-) + H2O => coenzyme A(4-) + dodecanoate + hydron  (cytosol)
   Genes: FHEAKKOM_00951

40. fatty-acid-CoA ligase (tetradecanoate transport via vectoral Co-A coupling)
   ATP(4-) [cytosol] + coenzyme A(4-) [cytosol] + hydron [periplasm] + tetradecanoate [periplasm] => adenosine 5'-monophosphate(2-) [cytosol] + hydron [cytosol] + diphosphate(3-) [cytosol] + myristoyl-CoA(4-) [cytosol]
   Genes: FHEAKKOM_04703 or FHEAKKOM_04605

41. fatty-acid-CoA thioesterase (tetradecanoate), EC 3.1.2.2
   H2O + myristoyl-CoA(4-) => coenzyme A(4-) + hydron + tetradecanoate  (cytosol)
   Genes: FHEAKKOM_00951

42. fatty-acid-CoA ligase (octadecenoate transport via vectoral Co-A coupling)
   ATP(4-) [cytosol] + coenzyme A(4-) [cytosol] + hydron [periplasm] + oleate [periplasm] => adenosine 5'-monophosphate(2-) [cytosol] + hydron [cytosol] + oleoyl-CoA(4-) [cytosol] + diphosphate(3-) [cytosol]
   Genes: FHEAKKOM_04605 or FHEAKKOM_04703

43. fatty-acid-CoA thioesterase (octadecenoate)
   H2O + oleoyl-CoA(4-) => coenzyme A(4-) + hydron + oleate  (cytosol)
   Genes: FHEAKKOM_00951

44. fatty-acid-CoA ligase (tetradecenoate transport via vectoral Co-A coupling)
   ATP(4-) [cytosol] + coenzyme A(4-) [cytosol] + hydron [periplasm] + myristoleate [periplasm] => adenosine 5'-monophosphate(2-) [cytosol] + hydron [cytosol] + diphosphate(3-) [cytosol] + (9Z)-myristoleoyl-CoA(4-) [cytosol]
   Genes: FHEAKKOM_04703 or FHEAKKOM_04605

45. fatty-acid-CoA thioesterase (tetradecenoate)
   H2O + (9Z)-myristoleoyl-CoA(4-) => coenzyme A(4-) + hydron + myristoleate  (cytosol)
   Genes: FHEAKKOM_00951

46. fatty-acid-CoA ligase (hexadecenoate transport via vectoral Co-A coupling)
   ATP(4-) [cytosol] + coenzyme A(4-) [cytosol] + hydron [periplasm] + palmitoleate [periplasm] => adenosine 5'-monophosphate(2-) [cytosol] + hydron [cytosol] + palmitoleoyl-CoA(4-) [cytosol] + diphosphate(3-) [cytosol]
   Genes: FHEAKKOM_04605 or FHEAKKOM_04703

47. fatty-acid-CoA thioesterase (hexadecenoate)
   H2O + palmitoleoyl-CoA(4-) => coenzyme A(4-) + hydron + palmitoleate  (cytosol)
   Genes: FHEAKKOM_00951

48. glutamine-fructose-6-phosphate transaminase, EC 2.6.1.16
   beta-D-fructofuranose 6-phosphate(2-) + L-glutamine => alpha-D-glucosamine 6-phosphate(1-) + L-glutamate(1-)  (cytosol)
   Genes: FHEAKKOM_02323

49. Ethanolamine ammonia-lyase, EC 4.3.1.7
   ethanolaminium(1+) => acetaldehyde + ammonium  (cytosol)
   Genes: FHEAKKOM_03821 and FHEAKKOM_03822

50. myo-inositol 1-phosphatase, EC 3.1.3.25
   H2O + 1D-myo-inositol 1-phosphate(2-) => myo-inositol + phosphate  (cytosol)
   Genes: FHEAKKOM_03727

51. undecaprenyl-diphosphatase
   H2O + ditrans,polycis-undecaprenyl diphosphate(3-) => hydron + phosphate + ditrans,polycis-undecaprenyl phosphate(2-)  (cytosol)
   Genes: FHEAKKOM_00578 or FHEAKKOM_00129 or FHEAKKOM_03001

52. undecaprenyl-diphosphatase (periplasm)
   H2O + ditrans,polycis-undecaprenyl diphosphate(3-) => hydron + phosphate + ditrans,polycis-undecaprenyl phosphate(2-)  (periplasm)
   Genes: FHEAKKOM_00129 or FHEAKKOM_03001 or FHEAKKOM_00578

53. 5-keto-4-deoxyuronate isomerase
   5-dehydro-4-deoxy-D-glucuronate => 3-deoxy-D-glycero-hexo-2,5-diulosonate  (cytosol)
   Genes: FHEAKKOM_03395

54. UDPgalactopyranose mutase, EC 5.4.99.9
   UDP-alpha-D-galactose(2-) => UDP-alpha-D-galactofuranose(2-)  (cytosol)
   Genes: GAP

Subsystem: Cell Envelope Biosynthesis